iSynCJ816-glu (hongzhonglu/AlphaGEM): Transport, Outer Membrane Porin
Organism: an organism or community that the file does not name
45 reactions and 9 genes.
The model file names no subsystems; reactions are grouped by the subsystem or pathway that their identifiers have in BiGG, VMH, KEGG or MetaCyc, so a group may be only a fragment of its pathway.

- H+ [extracellular space] <-> H+ [periplasm]. Proton transport via diffusion (extracellular to periplasm), no gene assigned.
- O2 [extracellular space] <-> O2 [periplasm]. Oxygen transport via diffusion (extracellular to periplasm), no gene assigned.
- CO2 [extracellular space] <-> CO2 [periplasm]. CO2 transport via diffusion (extracellular to periplasm), no gene assigned.
- H2O [extracellular space] <-> H2O [periplasm]. H2O transport via diffusion (extracellular to periplasm), no gene assigned.
- Sodium [extracellular space] <-> Sodium [periplasm]. Sodium transport via diffusion (extracellular to periplasm), no gene assigned.
- D-Glucose [extracellular space] <-> D-Glucose [periplasm]. Glucose transport via diffusion (extracellular to periplasm), no gene assigned.
- L-Glutamine [extracellular space] <-> L-Glutamine [periplasm]. L-glutamine transport via diffusion (extracellular to periplasm), no gene assigned.
- L-Arginine [extracellular space] <-> L-Arginine [periplasm]. L-arginine transport via diffusion (extracellular to periplasm), no gene assigned.
- L-Glutamate [extracellular space] <-> L-Glutamate [periplasm]. L-glutamate transport via diffusion (extracellular to periplasm), no gene assigned.
- L-Histidine [extracellular space] <-> L-Histidine [periplasm]. L-histidine transport via diffusion (extracellular to periplasm), no gene assigned.
- Urea CH4N2O [extracellular space] <-> Urea CH4N2O [periplasm]. Urea transport via diffusion (extracellular to periplasm), no gene assigned.
- Nitrate [extracellular space] <-> Nitrate [periplasm]. Nitrate transport via diffusion (extracellular to periplasm), no gene assigned.
- Ammonium [extracellular space] <-> Ammonium [periplasm]. Ammonia transport via diffusion (extracellular to periplasm), no gene assigned.
- Phosphate [extracellular space] <-> Phosphate [periplasm]. Phosphate transport via diffusion (extracellular to periplasm), no gene assigned.
- Manganese [extracellular space] <-> Manganese [periplasm]. Manganese (Mn+2) transport via diffusion (extracellular to periplasm), no gene assigned.
- Potassium [extracellular space] <-> Potassium [periplasm]. Potassium transport via diffusion (extracellular to periplasm), no gene assigned.
- Zinc [extracellular space] <-> Zinc [periplasm]. Zinc (Zn+2) transport via diffusion (extracellular to periplasm), no gene assigned.
- Nickel [extracellular space] <-> Nickel [periplasm]. Nickel transport via diffusion (extracellular to periplasm), no gene assigned.
- Co2+ [extracellular space] <-> Co2+ [periplasm]. Cobalt (Co+2) transport via diffusion (extracellular to periplasm), no gene assigned.
- Copper [extracellular space] <-> Copper [periplasm]. Copper (Cu+2) transport via diffusion (extracellular to periplasm), no gene assigned.
- Molybdate [extracellular space] <-> Molybdate [periplasm]. Molybdate transport via diffusion (extracellular to periplasm), no gene assigned.
- Iron (Fe3+) [extracellular space] <-> Iron (Fe3+) [periplasm]. Iron (III) transport via diffusion (extracellular to periplasm), no gene assigned.
- Putrescine [extracellular space] <-> Putrescine [periplasm]. Putrescine transport via diffusion (extracellular to periplasm), no gene assigned.
- Spermidine [extracellular space] <-> Spermidine [periplasm]. Spermidine transport via diffusion (extracellular to periplasm), no gene assigned.
- Sulfate [extracellular space] <-> Sulfate [periplasm]. Sulfate transport via diffusion (extracellular to periplasm), encoded by SGL_RS15380.
- Fe2+ [extracellular space] <-> Fe2+ [periplasm]. Iron (II) transport via diffusion (extracellular to periplasm), encoded by feoB.
- Sucrose C12H22O11 [extracellular space] <-> Sucrose C12H22O11 [periplasm]. Sucrose transport transport via diffusion (extracellular to periplasm), no gene assigned.
- Magnesium [extracellular space] <-> Magnesium [periplasm]. Magnesium (Mg+2) transport via diffusion (extracellular to periplasm), encoded by corA or corA.
- Calcium [extracellular space] <-> Calcium [periplasm]. Calcium (Ca+2) transport via diffusion (extracellular to periplasm) (EC 3.6.3.8), encoded by SGL_RS10015.
- Acetate [extracellular space] <-> Acetate [periplasm]. Acetate transport via diffusion (extracellular to periplasm), no gene assigned.
- 2-Oxoglutarate [extracellular space] <-> 2-Oxoglutarate [periplasm]. Alpha-ketoglutarate transport via diffusion (extracellular to periplasm), no gene assigned.
- L-Alanine [extracellular space] <-> L-Alanine [periplasm]. L-alanine transport via diffusion (extracellular to periplasm), no gene assigned.
- Citrate [extracellular space] <-> Citrate [periplasm]. Citrate transport via diffusion (extracellular to periplasm), no gene assigned.
- Cyanate [extracellular space] <-> Cyanate [periplasm]. Cyanate transport via diffusion (extracellular to periplasm), no gene assigned.
- D-Fructose [extracellular space] <-> D-Fructose [periplasm]. D-fructose transport via diffusion (extracellular to periplasm), no gene assigned.
- Fumarate [extracellular space] <-> Fumarate [periplasm]. Fumarate transport via diffusion (extracellular to periplasm), no gene assigned.
- Glycine [extracellular space] <-> Glycine [periplasm]. Glycine transport via diffusion (extracellular to periplasm), no gene assigned.
- L-Leucine [extracellular space] <-> L-Leucine [periplasm]. L-leucine transport via diffusion (extracellular to periplasm), no gene assigned.
- L-Lysine [extracellular space] <-> L-Lysine [periplasm]. L-lysine transport via diffusion (extracellular to periplasm), no gene assigned.
- L-Malate [extracellular space] <-> L-Malate [periplasm]. Malate transport via diffusion (extracellular to periplasm), no gene assigned.
- L-Proline [extracellular space] <-> L-Proline [periplasm]. L-proline transport via diffusion (extracellular to periplasm), no gene assigned.
- Pyruvate [extracellular space] <-> Pyruvate [periplasm]. Pyruvate transport via diffusion (extracellular to periplasm), no gene assigned.
- L-Serine [extracellular space] <-> L-Serine [periplasm]. L-serine transport via diffusion (extracellular to periplasm), no gene assigned.
- Succinate [extracellular space] <-> Succinate [periplasm]. Succinate transport via diffusion (extracellular to periplasm), no gene assigned.
- Hydrogen [extracellular space] <-> Hydrogen [periplasm]. Hydrogen transport via diffusion (extracellular to periplasm), encoded by hoxE and SGL_RS09755 and hoxU and SGL_RS09740 and SGL_RS09725.

Genes: SGL_RS15380, feoB, corA, SGL_RS10015, hoxE, SGL_RS09755, hoxU, SGL_RS09740, SGL_RS09725